AGORA 1.03 Lactobacillus oris F0423: Propanoate metabolism
Organism: Lactobacillus oris F0423
6 reactions and 11 genes.

reaction | equation | compartment | EC | gene rule | PMID
2-Hydroxybutyrate:NAD+ Oxidoreductase | 2-Hydroxybutyrate + Nicotinamide adenine dinucleotide <=> 2-Oxobutanoate + proton + Nicotinamide adenine dinucleotide - reduced | cytosol | 1.1.1.27 | g.28499.CDS.193 or g.28499.CDS.1673 or g.28499.CDS.822 or g.28499.CDS.1737 or g.28499.CDS.1413 or g.28499.CDS.1020 or g.28499.CDS.415 | -
3-Oxopropanoate:NADP+ oxidoreductase (decarboxylating, CoA-acetylating) | Coenzyme A + 3-oxopropanoate + Nicotinamide adenine dinucleotide phosphate <=> proton + Malonyl-CoA + Nicotinamide adenine dinucleotide phosphate - reduced | cytosol | - | g.28499.CDS.1475 | -
Malonyl CoA pyruvate carboxytransferase | Malonyl-CoA + pyruvate <=> Acetyl-CoA + Oxaloacetate | cytosol | - | g.28499.CDS.757 | -
S 2 Methyl 3 oxopropanoyl CoA pyruvate carboxyltransferase | (S)-methylmalonyl-CoA(5-) + pyruvate <=> Oxaloacetate + Propanoyl-CoA | cytosol | - | g.28499.CDS.757 | -
Phosphate acetyltransferase | hydrogenphosphate + Propanoyl-CoA => Coenzyme A + Propanoyl phosphate | cytosol | 2.3.1.222, 2.3.1.8 | g.28499.CDS.1385 | -
Propionate kinase | ADP + Propanoyl phosphate <=> ATP + propionate | cytosol | 2.7.2.15 | g.28499.CDS.130 | -

Genes: g.28499.CDS.193, g.28499.CDS.1673, g.28499.CDS.822, g.28499.CDS.1737, g.28499.CDS.1413, g.28499.CDS.1020, g.28499.CDS.415, g.28499.CDS.757, g.28499.CDS.1475, g.28499.CDS.130, g.28499.CDS.1385